Path2Models BMID000000140391: Phenylalanine, tyrosine and tryptophan biosynthesis
Organism: Hippea maritima (strain ATCC 700847 / DSM 10411 / MH2)
30 reactions and 42 genes.
The model assigns no subsystems; reactions are grouped by the KEGG pathway of their KEGG reaction, so a group may be only a fragment of its pathway. Arrows are two-way because the pipeline did not curate directions.

1. L-serine hydro-lyase [adding 1-C-(indol-3-yl)glycerol 3-phosphate; L-tryptophan and glyceraldehyde-3-phosphate-forming], EC 4.2.1.20
   H2O + D-glyceraldehyde 3-phosphate + L-tryptophan zwitterion <=> L-serine + (1S,2R)-1-C-(indol-3-yl)glycerol 3-phosphate(2-)  (intracellular)
   Genes: Hipma_0432 or Hipma_1565 or Hipma_1566 or MetaCyc_GHVE_449_MONOMER or MetaCyc_GHVE_1623_MONOMER or MetaCyc_GHVE_1624_MONOMER

2. (1S,2R)-1-C-(indol-3-yl)glycerol 3-phosphate D-glyceraldehyde-3-phosphate-lyase, EC 4.1.2.8, 4.2.1.20
   indole + D-glyceraldehyde 3-phosphate <=> (1S,2R)-1-C-(indol-3-yl)glycerol 3-phosphate(2-)  (intracellular)
   Genes: Hipma_1566 or MetaCyc_GHVE_449_MONOMER or MetaCyc_GHVE_1623_MONOMER or MetaCyc_GHVE_1624_MONOMER

3. 1-(2-Carboxyphenylamino)-1-deoxy-D-ribulose-5-phosphate carboxy-lyase(cyclizing), EC 4.1.1.48
   H(+) + 1-(2-carboxylatophenylamino)-1-deoxy-D-ribulose 5-phosphate(3-) <=> CO(2) + H2O + (1S,2R)-1-C-(indol-3-yl)glycerol 3-phosphate(2-)  (intracellular)
   Genes: Hipma_1563 or MetaCyc_GHVE_1621_MONOMER

4. prephenate hydro-lyase (decarboxylating; phenylpyruvate-forming), EC 1.3.1.12, 4.2.1.51, 4.2.1.91
   H(+) + prephenate <=> CO(2) + H2O + keto-phenylpyruvate  (intracellular)
   Genes: Hipma_0030 or MetaCyc_GHVE_30_MONOMER

5. L-arogenate hydro-lyase (decarboxylating; L-phenylalanine-forming), EC 4.2.1.51, 4.2.1.91
   H(+) + L-arogenate(1-) <=> CO(2) + H2O + L-phenylalanine  (intracellular)
   Genes: Hipma_0030

6. Prephenate:NAD+ oxidoreductase(decarboxylating), EC 1.3.1.12, 1.3.1.43, 1.3.1.52
   prephenate + NAD(+) <=> NADH(2-) + CO(2) + 3-(4-hydroxyphenyl)pyruvate  (intracellular)
   Genes: Hipma_1044 or MetaCyc_GHVE_1076_MONOMER

7. L-tyrosine:2-oxoglutarate aminotransferase, EC 2.6.1.1, 2.6.1.5, 2.6.1.57, 2.6.1.9
   2-oxoglutarate + L-tyrosine zwitterion <=> 3-(4-hydroxyphenyl)pyruvate + L-glutamate  (intracellular)
   Genes: Hipma_1025 or Hipma_1397 or Hipma_1527 or Hipma_1045 or MetaCyc_GHVE_1057_MONOMER

8. Prephenate:NADP+ oxidoreductase(decarboxylating), EC 1.3.1.13, 1.3.1.43
   CO(2) + 3-(4-hydroxyphenyl)pyruvate + NADPH <=> NADP(+) + prephenate  (intracellular)
   Genes: Hipma_1044

9. Shikimate:NADP+ 3-oxidoreductase, EC 1.1.1.25, 1.1.1.282
   H(+) + NADPH + 3-Dehydroshikimate <=> NADP(+) + shikimate  (intracellular)
   Genes: Hipma_0477 or MetaCyc_GHVE_496_MONOMER

10. ATP:shikimate 3-phosphotransferase, EC 2.7.1.71
   H(+) + 3-phosphoshikimate + ADP <=> ATP + shikimate  (intracellular)
   Genes: Hipma_0423 or Hipma_0802 or MetaCyc_GHVE_440_MONOMER or MetaCyc_GHVE_829_MONOMER

11. Shikimate:pyrroloquinoline-quinone 3-oxidoreductase, EC 1.1.5.8, 1.1.99.25
   3-Dehydroshikimate + pyrroloquinoline quinol(3-) <=> pyrroloquinoline quinone + shikimate  (intracellular)
   Genes: Hipma_0477

12. shikimate:NAD+ 3-oxidoreductase, EC 1.1.1.-, 1.1.1.25, 1.1.1.282
   H(+) + NADH(2-) + 3-Dehydroshikimate <=> shikimate + NAD(+)  (intracellular)
   Genes: Hipma_0477

13. L-phenylalanine:NAD+ oxidoreductase (deaminating), EC 1.4.1.20, 1.4.1.9
   H2O + NAD(+) + L-phenylalanine <=> H(+) + NADH(2-) + NH4(+) + keto-phenylpyruvate  (intracellular)
   Genes: Hipma_1025 or Hipma_1045 or Hipma_1397 or Hipma_1527

14. chorismate pyruvate-lyase (amino-accepting; anthranilate-forming), EC 4.1.3.27
   H(+) + anthranilate + H2O + pyruvate <=> NH4(+) + chorismate(2-)  (intracellular)
   Genes: Hipma_1560 or Hipma_1561

15. 5-O-(1-Carboxyvinyl)-3-phosphoshikimate phosphate-lyase (chorismate-forming), EC 4.2.3.5
   chorismate(2-) + phosphate <=> 5-O-(1-carboxylatovinyl)-3-phosphonatoshikimate  (intracellular)
   Genes: Hipma_0801 or MetaCyc_GHVE_828_MONOMER

16. Phosphoenolpyruvate:3-phosphoshikimate 5-O-(1-carboxyvinyl)-transferase, EC 2.5.1.19
   3-phosphoshikimate + phosphoenolpyruvate <=> 5-O-(1-carboxylatovinyl)-3-phosphonatoshikimate + phosphate  (intracellular)
   Genes: Hipma_0525 or MetaCyc_GHVE_544_MONOMER

17. Chorismate pyruvate-lyase (amino-accepting), EC 4.1.3.27
   H(+) + anthranilate + pyruvate + L-glutamate <=> chorismate(2-) + L-glutamine zwitterion  (intracellular)
   Genes: Hipma_1560 or Hipma_1561 or MetaCyc_GHVE_1618_MONOMER or MetaCyc_GHVE_1619_MONOMER

18. Chorismate pyruvatemutase, EC 5.4.99.5
   chorismate(2-) <=> prephenate  (intracellular)
   Genes: Hipma_0030 or MetaCyc_GHVE_30_MONOMER

19. L-Phenylalanine:oxygen oxidoreductase (deaminating), EC 1.4.3.2
   H2O + dioxygen + L-phenylalanine <=> NH4(+) + keto-phenylpyruvate + hydrogen peroxide  (intracellular)
   Genes: Hipma_1025 or Hipma_1045 or Hipma_1397 or Hipma_1527

20. L-Tyrosine:oxygen oxidoreductase (deaminating), EC 1.4.3.2
   H(+) + H2O + dioxygen + L-tyrosine zwitterion <=> H(+) + NH4(+) + 3-(4-hydroxyphenyl)pyruvate + hydrogen peroxide  (intracellular)
   Genes: Hipma_1025 or Hipma_1045 or Hipma_1397 or Hipma_1527

21. L-tyrosine:pyruvate aminotransferase, EC 2.6.1.58
   pyruvate + L-tyrosine zwitterion <=> 3-(4-hydroxyphenyl)pyruvate + L-alanine zwitterion  (intracellular)
   Genes: Hipma_1025 or Hipma_1045 or Hipma_1397 or Hipma_1527

22. L-phenylalanine:pyruvate aminotransferase, EC 2.6.1.58
   pyruvate + L-phenylalanine <=> keto-phenylpyruvate + L-alanine zwitterion  (intracellular)
   Genes: Hipma_1025 or Hipma_1045 or Hipma_1397 or Hipma_1527

23. L-Phenylalanine:2-oxoglutarate aminotransferase, EC 2.6.1.1, 2.6.1.24, 2.6.1.42, 2.6.1.5, 2.6.1.57, 2.6.1.58, 2.6.1.60, 2.6.1.7, 2.6.1.9
   2-oxoglutarate + L-phenylalanine <=> keto-phenylpyruvate + L-glutamate  (intracellular)
   Genes: Hipma_1045 or Hipma_1025 or Hipma_1397 or Hipma_1527 or MetaCyc_GHVE_1057_MONOMER or MetaCyc_GHVE_1452_MONOMER

24. L-serine hydro-lyase (adding indole; L-tryptophan-forming), EC 4.2.1.122, 4.2.1.20
   H2O + L-tryptophan zwitterion <=> indole + L-serine  (intracellular)
   Genes: Hipma_0432 or Hipma_1565 or Hipma_1566 or MetaCyc_GHVE_449_MONOMER or MetaCyc_GHVE_1623_MONOMER or MetaCyc_GHVE_1624_MONOMER

25. Phosphoenolpyruvate:D-erythrose-4-phosphate C-(1-carboxyvinyl)transferase (phosphate hydrolysing, 2-carboxy-2-oxoethyl-forming), EC 2.5.1.54, 4.1.2.15
   H2O + D-erythrose 4-phosphate(2-) + phosphoenolpyruvate <=> 7-phospho-2-dehydro-3-deoxy-D-arabino-heptonate + phosphate  (intracellular)
   Genes: Hipma_0860 or MetaCyc_GHVE_891_MONOMER

26. 2-Dehydro-3-deoxy-D-arabino-heptonate 7-phosphate phosphate-lyase (cyclyzing), EC 4.2.3.4, 4.6.1.3
   (-)-3-dehydroquinate + phosphate <=> 7-phospho-2-dehydro-3-deoxy-D-arabino-heptonate  (intracellular)
   Genes: Hipma_0227 or MetaCyc_GHVE_232_MONOMER

27. N-(5-Phospho-D-ribosyl)anthranilate:pyrophosphate phosphoribosyl-transferase, EC 2.4.2.18
   anthranilate + 5-phosphoribosyl diphosphate <=> diphosphate(3-) + N-(5-phosphonato-beta-D-ribosyl)anthranilate  (intracellular)
   Genes: Hipma_1562 or MetaCyc_GHVE_1620_MONOMER

28. N-(5-Phospho-beta-D-ribosyl)anthranilate ketol-isomerase, EC 5.3.1.24
   N-(5-phosphonato-beta-D-ribosyl)anthranilate <=> 1-(2-carboxylatophenylamino)-1-deoxy-D-ribulose 5-phosphate(3-)  (intracellular)
   Genes: Hipma_1564 or MetaCyc_GHVE_1622_MONOMER

29. 3-Dehydroquinate hydro-lyase, EC 4.2.1.10
   H2O + 3-Dehydroshikimate <=> (-)-3-dehydroquinate  (intracellular)
   Genes: Hipma_1668 or MetaCyc_GHVE_1726_MONOMER

30. 3-dehydroshikimate hydro-lyase, EC 4.2.1.118
   3-Dehydroshikimate <=> H2O + 3,4-dihydroxybenzoate  (intracellular)